SRR9219824.asm1 (Gibbons-Lab/2021_microbiome_course_data): Central Metabolism
Organism: an organism or community that the file does not name
3 reactions and 3 genes.
The model file names no subsystems; reactions are grouped by the subsystem or pathway that their identifiers have in BiGG, VMH, KEGG or MetaCyc, so a group may be only a fragment of its pathway.

- 3-Hydroxypropanal + H+ + NADH <-> 1,3-Propanediol + NAD+ in the cytosol. 1,3-propanediol dehydrogenase (EC 1.1.1.202), encoded by k141_43_83.
- 2 H+ [periplasm] + Menaquinone 8 [cytosol] + Succinate [cytosol] -> Fumarate [cytosol] + 2 H+ [cytosol] + Menaquinol 8 [cytosol]. Fumarate reductase / succinate dehydrogenase (irreversible) (periplasmic, membrane potential dissipating), encoded by k141_20_150.
- ATP + Phosphate + Pyruvate -> AMP + H+ + Phosphoenolpyruvate + Diphosphate in the cytosol. Pyruvate,phosphate dikinase. (EC 2.7.9.1), encoded by k141_43_329.